A KEGG organism pathway
Organism: Stenotrophomonas sp. WZN-1 (Prokaryotes > Bacteria > other Gammaproteobacteria > Stenotrophomonas)
Derived from the reference map by orthology, which does not show that the pathway is active here.

Reaction sequence 1
1. Pyruvate + Thiamin diphosphate => 2-(alpha-Hydroxyethyl)thiamine diphosphate. Pyruvate + Thiamin diphosphate <=> 2-(alpha-Hydroxyethyl)thiamine diphosphate + CO2 (R00014, EC 1.2.4.1). Catalysed by pyruvate dehydrogenase E1 component: aceE (CCR98_02085), aceE (CCR98_08160).
2. 2-(alpha-Hydroxyethyl)thiamine diphosphate + Enzyme N6-(lipoyl)lysine <=> [Dihydrolipoyllysine-residue acetyltransferase] S-acetyldihydrolipoyllysine + Thiamin diphosphate (R03270, EC 1.2.4.1). Catalysed by pyruvate dehydrogenase E1 component: aceE.
3. [Dihydrolipoyllysine-residue acetyltransferase] S-acetyldihydrolipoyllysine => Acetyl-CoA + Enzyme N6-(dihydrolipoyl)lysine. Acetyl-CoA + Enzyme N6-(dihydrolipoyl)lysine <=> CoA + [Dihydrolipoyllysine-residue acetyltransferase] S-acetyldihydrolipoyllysine (R02569, EC 2.3.1.12). Catalysed by pyruvate dehydrogenase E2 component (dihydrolipoyllysine-residue acetyltransferase): aceF (CCR98_18270).
  Alternative to steps 1-3: Pyruvate => Acetyl-CoA. Pyruvate + CoA + NAD+ <=> Acetyl-CoA + CO2 + NADH + H+ (R00209, EC 1.2.1.104). Catalysed by pyruvate dehydrogenase E1 component: aceE; dihydrolipoyl dehydrogenase: lpdA (CCR98_13680), lpdA (CCR98_18265); pyruvate dehydrogenase E2 component (dihydrolipoyllysine-residue acetyltransferase): aceF.
4. Enzyme N6-(dihydrolipoyl)lysine <=> Enzyme N6-(lipoyl)lysine. Enzyme N6-(dihydrolipoyl)lysine + NAD+ <=> Enzyme N6-(lipoyl)lysine + NADH + H+ (R07618, EC 1.8.1.4). Catalysed by dihydrolipoyl dehydrogenase: lpdA.

Reaction sequence 2
1. Octanoyl-[acp] => [Lipoyl-carrier protein E2]-N6-octanoyl-L-lysine. Octanoyl-[acp] + Lipoyl-carrier protein E2 <=> [Lipoyl-carrier protein E2]-N6-octanoyl-L-lysine + Acyl-carrier protein (R12427, EC 2.3.1.181). Catalysed by lipoyl(octanoyl) transferase: CCR98_17885.
2. [Lipoyl-carrier protein E2]-N6-octanoyl-L-lysine => Enzyme N6-(dihydrolipoyl)lysine. [Lipoyl-carrier protein E2]-N6-octanoyl-L-lysine + [Fe-S] cluster scaffold protein carrying a [4Fe-4S]2+ cluster + 2 S-Adenosyl-L-methionine + 2 Reduced [2Fe-2S] ferredoxin + 8 H+ <=> Enzyme N6-(dihydrolipoyl)lysine + [Fe-S] cluster scaffold protein + 2 Hydrogen sulfide + 4 Fe2+ + 2 L-Methionine + 2 5'-Deoxyadenosine + 2 Oxidized [2Fe-2S] ferredoxin (R12423, EC 2.8.1.8). Catalysed by lipoyl synthase: lipA (CCR98_17880).
3. From the substrate of step 1: Octanoyl-[acp] => [Glycine cleavage system H]-N6-octanoyl-L-lysine. Octanoyl-[acp] + Glycine cleavage system H <=> [Glycine cleavage system H]-N6-octanoyl-L-lysine + Acyl-carrier protein (R12428, EC 2.3.1.181). Catalysed by lipoyl(octanoyl) transferase: CCR98_17885.
4. [Glycine cleavage system H]-N6-octanoyl-L-lysine => Dihydrolipoylprotein. [Glycine cleavage system H]-N6-octanoyl-L-lysine + [Fe-S] cluster scaffold protein carrying a [4Fe-4S]2+ cluster + 2 S-Adenosyl-L-methionine + 2 Reduced [2Fe-2S] ferredoxin + 8 H+ <=> Dihydrolipoylprotein + [Fe-S] cluster scaffold protein + 2 Hydrogen sulfide + 4 Fe2+ + 2 L-Methionine + 2 5'-Deoxyadenosine + 2 Oxidized [2Fe-2S] ferredoxin (R12424, EC 2.8.1.8). Catalysed by lipoyl synthase: lipA.

Reaction sequence 3
1. Glycine + Lipoylprotein <=> [Protein]-S8-aminomethyldihydrolipoyllysine + CO2 (R03425, EC 1.4.4.2). Catalysed by glycine cleavage system P protein (glycine dehydrogenase): gcvP (CCR98_15605).
2. [Protein]-S8-aminomethyldihydrolipoyllysine + Tetrahydrofolate <=> Dihydrolipoylprotein + 5,10-Methylenetetrahydrofolate + Ammonia (R04125, EC 2.1.2.10). Catalysed by glycine cleavage system T protein (aminomethyltransferase): gcvT (CCR98_15985).
3. Dihydrolipoylprotein <=> Lipoylprotein. Dihydrolipoylprotein + NAD+ <=> Lipoylprotein + NADH + H+ (R03815, EC 1.8.1.4). Catalysed by dihydrolipoyl dehydrogenase: lpdA.
4. From the substrate of step 2: Glycine + Tetrahydrofolate => Ammonia + 5,10-Methylenetetrahydrofolate. Glycine + Tetrahydrofolate + NAD+ <=> 5,10-Methylenetetrahydrofolate + Ammonia + CO2 + NADH + H+ (R01221, EC 1.4.1.27). Catalysed by glycine cleavage system P protein (glycine dehydrogenase): gcvP; dihydrolipoyl dehydrogenase: lpdA; glycine cleavage system T protein (aminomethyltransferase): gcvT; glycine cleavage system H protein: gcvH (CCR98_15980).

Further reactions
  Links Enzyme N6-(dihydrolipoyl)lysine + 2-Methylpropanoyl-CoA and [Dihydrolipoyllysine-residue (2-methylpropanoyl)transferase] S-(2-methylpropanoyl)dihydrolipoyllysine. 2-Methylpropanoyl-CoA + Enzyme N6-(dihydrolipoyl)lysine <=> CoA + [Dihydrolipoyllysine-residue (2-methylpropanoyl)transferase] S-(2-methylpropanoyl)dihydrolipoyllysine (R02662, EC 2.3.1.168). Catalysed by 2-oxoisovalerate dehydrogenase E2 component (dihydrolipoyl transacylase): CCR98_19290.
  Links Enzyme N6-(dihydrolipoyl)lysine + (S)-2-Methylbutanoyl-CoA and [Dihydrolipoyllysine-residue (2-methylpropanoyl)transferase] S-(2-methylbutanoyl)dihydrolipoyllysine. (S)-2-Methylbutanoyl-CoA + Enzyme N6-(dihydrolipoyl)lysine <=> CoA + [Dihydrolipoyllysine-residue (2-methylpropanoyl)transferase] S-(2-methylbutanoyl)dihydrolipoyllysine (R03174, EC 2.3.1.168). Catalysed by 2-oxoisovalerate dehydrogenase E2 component (dihydrolipoyl transacylase): CCR98_19290.
  Links Enzyme N6-(dihydrolipoyl)lysine + 3-Methylbutanoyl-CoA and [Dihydrolipoyllysine-residue (2-methylpropanoyl)transferase] S-(3-methylbutanoyl)dihydrolipoyllysine. 3-Methylbutanoyl-CoA + Enzyme N6-(dihydrolipoyl)lysine <=> CoA + [Dihydrolipoyllysine-residue (2-methylpropanoyl)transferase] S-(3-methylbutanoyl)dihydrolipoyllysine (R04097, EC 2.3.1.168). Catalysed by 2-oxoisovalerate dehydrogenase E2 component (dihydrolipoyl transacylase): CCR98_19290.
  2-Oxoglutarate + Thiamin diphosphate => 3-Carboxy-1-hydroxypropyl-ThPP. 2-Oxoglutarate + Thiamin diphosphate <=> 3-Carboxy-1-hydroxypropyl-ThPP + CO2 (R00621, EC 1.2.4.2). Catalysed by 2-oxoglutarate dehydrogenase E1 component: CCR98_13670.
  3-Carboxy-1-hydroxypropyl-ThPP + Enzyme N6-(lipoyl)lysine <=> [Dihydrolipoyllysine-residue succinyltransferase] S-succinyldihydrolipoyllysine + Thiamin diphosphate (R03316, EC 1.2.4.2). Catalysed by 2-oxoglutarate dehydrogenase E1 component: CCR98_13670.
  Links Thiamin diphosphate + 3-Methyl-2-oxobutanoic acid and 2-Methyl-1-hydroxypropyl-ThPP. 3-Methyl-2-oxobutanoic acid + Thiamin diphosphate <=> 2-Methyl-1-hydroxypropyl-ThPP + CO2 (R07599, EC 1.2.4.4). Catalysed by 2-oxoisovalerate dehydrogenase E1 component subunit alpha: pdhA (CCR98_19275); 2-oxoisovalerate dehydrogenase E1 component subunit beta: CCR98_19280; 2-oxoisovalerate dehydrogenase E1 component: CCR98_13720.
  Links 2-Methyl-1-hydroxypropyl-ThPP + Enzyme N6-(lipoyl)lysine and Thiamin diphosphate + [Dihydrolipoyllysine-residue (2-methylpropanoyl)transferase] S-(2-methylpropanoyl)dihydrolipoyllysine. 2-Methyl-1-hydroxypropyl-ThPP + Enzyme N6-(lipoyl)lysine <=> [Dihydrolipoyllysine-residue (2-methylpropanoyl)transferase] S-(2-methylpropanoyl)dihydrolipoyllysine + Thiamin diphosphate (R07600, EC 1.2.4.4). Catalysed by 2-oxoisovalerate dehydrogenase E1 component subunit alpha: pdhA; 2-oxoisovalerate dehydrogenase E1 component subunit beta: CCR98_19280; 2-oxoisovalerate dehydrogenase E1 component: CCR98_13720.
  Links Thiamin diphosphate + 4-Methyl-2-oxopentanoate and 3-Methyl-1-hydroxybutyl-ThPP. 4-Methyl-2-oxopentanoate + Thiamin diphosphate <=> 3-Methyl-1-hydroxybutyl-ThPP + CO2 (R07601, EC 1.2.4.4). Catalysed by 2-oxoisovalerate dehydrogenase E1 component subunit alpha: pdhA; 2-oxoisovalerate dehydrogenase E1 component subunit beta: CCR98_19280; 2-oxoisovalerate dehydrogenase E1 component: CCR98_13720.
  Links 3-Methyl-1-hydroxybutyl-ThPP + Enzyme N6-(lipoyl)lysine and Thiamin diphosphate + [Dihydrolipoyllysine-residue (2-methylpropanoyl)transferase] S-(3-methylbutanoyl)dihydrolipoyllysine. 3-Methyl-1-hydroxybutyl-ThPP + Enzyme N6-(lipoyl)lysine <=> [Dihydrolipoyllysine-residue (2-methylpropanoyl)transferase] S-(3-methylbutanoyl)dihydrolipoyllysine + Thiamin diphosphate (R07602, EC 1.2.4.4). Catalysed by 2-oxoisovalerate dehydrogenase E1 component subunit alpha: pdhA; 2-oxoisovalerate dehydrogenase E1 component subunit beta: CCR98_19280; 2-oxoisovalerate dehydrogenase E1 component: CCR98_13720.
  Links Thiamin diphosphate + (S)-3-Methyl-2-oxopentanoic acid and 2-Methyl-1-hydroxybutyl-ThPP. (S)-3-Methyl-2-oxopentanoic acid + Thiamin diphosphate <=> 2-Methyl-1-hydroxybutyl-ThPP + CO2 (R07603, EC 1.2.4.4). Catalysed by 2-oxoisovalerate dehydrogenase E1 component subunit alpha: pdhA; 2-oxoisovalerate dehydrogenase E1 component subunit beta: CCR98_19280; 2-oxoisovalerate dehydrogenase E1 component: CCR98_13720.
  Links 2-Methyl-1-hydroxybutyl-ThPP + Enzyme N6-(lipoyl)lysine and Thiamin diphosphate + [Dihydrolipoyllysine-residue (2-methylpropanoyl)transferase] S-(2-methylbutanoyl)dihydrolipoyllysine. 2-Methyl-1-hydroxybutyl-ThPP + Enzyme N6-(lipoyl)lysine <=> [Dihydrolipoyllysine-residue (2-methylpropanoyl)transferase] S-(2-methylbutanoyl)dihydrolipoyllysine + Thiamin diphosphate (R07604, EC 1.2.4.4). Catalysed by 2-oxoisovalerate dehydrogenase E1 component subunit alpha: pdhA; 2-oxoisovalerate dehydrogenase E1 component subunit beta: CCR98_19280; 2-oxoisovalerate dehydrogenase E1 component: CCR98_13720.
  [Dihydrolipoyllysine-residue succinyltransferase] S-glutaryldihydrolipoyllysine => Enzyme N6-(dihydrolipoyl)lysine + Glutaryl-CoA. Glutaryl-CoA + Enzyme N6-(dihydrolipoyl)lysine <=> CoA + [Dihydrolipoyllysine-residue succinyltransferase] S-glutaryldihydrolipoyllysine (R02571, EC 2.3.1.61). Catalysed by 2-oxoglutarate dehydrogenase E2 component (dihydrolipoamide succinyltransferase): CCR98_13675.
  [Dihydrolipoyllysine-residue succinyltransferase] S-succinyldihydrolipoyllysine => Succinyl-CoA + Enzyme N6-(dihydrolipoyl)lysine. Succinyl-CoA + Enzyme N6-(dihydrolipoyl)lysine <=> CoA + [Dihydrolipoyllysine-residue succinyltransferase] S-succinyldihydrolipoyllysine (R02570, EC 2.3.1.61). Catalysed by 2-oxoglutarate dehydrogenase E2 component (dihydrolipoamide succinyltransferase): CCR98_13675.

The pathway described above: Lipoic acid metabolism - Stenotrophomonas sp. WZN-1
KEGG pathway sten00785
Class: Metabolism > Metabolism of cofactors and vitamins

Modules complete in this genome
  Glycine cleavage system (M00621)
  Pyruvate oxidation, pyruvate => acetyl-CoA (M00307)
  Lipoic acid biosynthesis, plants and bacteria, octanoyl-ACP => dihydrolipoyl-E2/H (M00881)
